# De Novo Triacylglycerol Biosynthesis TG(a-21:0/13:0/a-17:0) (SMP0103086, PW104126)

Organism: Mus musculus
Category: Metabolic

## Reactions and transport
1. NADH + Dihydroxyacetone phosphate + Hydrogen Ion => NAD + Glycerol 3-phosphate; enzyme: Glycerol-3-phosphate dehydrogenase [NAD(+)], cytoplasmic (Gpd1)
2. Anteisoheneicosanoyl-CoA + Glycerol 3-phosphate => Coenzyme A + LPA(a-21:0/0:0); enzyme: Glycerol-3-phosphate acyltransferase 1, mitochondrial (Gpam)
3. Transport: LPA(a-21:0/0:0) [Mitochondrial Outer Membrane] => LPA(a-21:0/0:0) [Endoplasmic Reticulum Membrane]
4. Tridecanoyl-CoA + LPA(a-21:0/0:0) => Coenzyme A + PA(a-21:0/13:0); enzyme: 1-acyl-sn-glycerol-3-phosphate acyltransferase beta (Agpat2)
5. PA(a-21:0/13:0) + Water => DG(a-21:0/13:0/0:0) + Phosphate; enzyme: Phosphatidate phosphatase LPIN1 (Lpin1)
6. Anteisoheptadecanoyl-CoA + DG(a-21:0/13:0/0:0) => Coenzyme A + TG(a-21:0/13:0/a-17:0); enzyme: Diacylglycerol O-acyltransferase 1 (Dgat1)

## Linked pathways
Glycolysis via Dihydroxyacetone phosphate

## Proteins
Diacylglycerol O-acyltransferase 1 (Dgat1, Q9Z2A7); Glycerol-3-phosphate acyltransferase 1, mitochondrial (Gpam, Q61586); Phosphatidate phosphatase LPIN1 (Lpin1, Q91ZP3); 1-acyl-sn-glycerol-3-phosphate acyltransferase beta (Agpat2, Q8K3K7); Glycerol-3-phosphate dehydrogenase [NAD(+)], cytoplasmic (Gpd1, P13707)

## Metabolites
Anteisoheneicosanoyl-CoA; Anteisoheptadecanoyl-CoA; Coenzyme A; DG(a-21:0/13:0/0:0); Dihydroxyacetone phosphate; Glycerol 3-phosphate; Hydrogen Ion; LPA(a-21:0/0:0); NAD; NADH; PA(a-21:0/13:0); Phosphate; TG(a-21:0/13:0/a-17:0); Tridecanoyl-CoA; Water

## Summary
A triglyceride (TG, triacylglycerol, TAG, or triacylglyceride) is an ester derived from glycerol and three fatty acids. Triglycerides are the main constituents of body fat in humans and other animals, as well as vegetable fat. They are also present in the blood to enable the bidirectional transference of adipose fat and blood glucose from the liver, and are a major component of human skin oils (Wikipedia). De novo biosynthesis of triglycerides is also known as the phosphatidic acid pathway, and it is mainly associated with the liver and adipose tissue. All membrane-localized enzymes are coloured dark green in the image. First, dihydroxyacetone phosphate (or glycerone phosphate) from glycolysis is used by the cytosolic enzyme glycerol-3-phosphate dehydrogenase [NAD(+)] to synthesize sn-glycerol 3-phosphate. Second, the mitochondrial outer membrane enzyme glycerol-3-phosphate acyltransferase esterifies an acyl-group to the sn-1 position of sn-glycerol 3-phosphate to form 1-acyl-sn-glycerol 3-phosphate (lysophosphatidic acid or LPA). The next three steps are localized to the endoplasmic reticulum membrane. The enzyme 1-acyl-sn-glycerol-3-phosphate acyltransferase converts LPA into phosphatidic acid (1,2-diacyl-sn-glycerol 3-phosphate) by esterifying an acyl-group to the sn-2 position of the glycerol backbone. Next, magnesium-dependent phosphatidate phosphatase catalyzes the conversion of phosphatidic acid into diacylglycerol. Last, the enzyme diacylglycerol O-acyltransferase synthesizes triacylglycerol from diacylglycerol and a fatty acyl-CoA.